SRR9275297.asm1 (Gibbons-Lab/2021_microbiome_course_data): Fatty Acid Metabolism
Organism: an organism or community that the file does not name
65 reactions and 12 genes.
The model file names no subsystems; reactions are grouped by the subsystem or pathway that their identifiers have in BiGG, VMH, KEGG or MetaCyc, so a group may be only a fragment of its pathway.

reaction | equation | compartment | EC | gene rule | PMID
3 hydroxyacyl CoA dehydratase  3 hydroxyheptanoyl CoA | H2O + Hep 2 enoyl CoA ⇌ 3 Hydroxyheptanoyl CoA | cytosol | - | k141_23_69 | -
3 hydroxyacyl CoA dehydrogenase   3 oxoheptaryl CoA | 3 Hydroxyheptanoyl CoA + NAD+ → 3 oxoheptanoyl CoA + H+ + NADH | cytosol | - | k141_23_69 | -
3 hydroxyacyl CoA dehydratase  3 hydroxynonanoyl CoA | H2O + Nona 2 enoyl CoA ⇌ 3 Hydroxynonanoyl CoA | cytosol | - | k141_23_69 | -
3 hydroxyacyl CoA dehydrogenase  3 oxononaryl CoA | 3 Hydroxynonanoyl CoA + NAD+ → 3 Oxononanoyl CoA + H+ + NADH | cytosol | - | k141_23_69 | -
3 hydroxyacyl CoA dehydratase  3 hydroxyphenyldecanoyl CoA | H2O + Phenyl deca 2 enoyl CoA ⇌ 3 Hydroxyphenyldecanoyl CoA | cytosol | - | k141_23_69 | -
3 hydroxyacyl CoA dehydrogenase  3 oxophenydecanoyl CoA | 3 Hydroxyphenyldecanoyl CoA + NAD+ → 3 Oxophenyldecanoyl CoA + H+ + NADH | cytosol | - | k141_23_69 | -
3 hydroxyacyl CoA dehydratase  3 hydroxyphenylnonanoyl CoA | H2O + Phenyl nona 2 enoyl CoA ⇌ 3 Hydroxyphenylnonanoyl CoA | cytosol | - | k141_23_69 | -
3 hydroxyacyl CoA dehydrogenase  3 oxophenynonanoyl CoA | 3 Hydroxyphenylnonanoyl CoA + NAD+ → 3 Oxophenylnonanoyl CoA + H+ + NADH | cytosol | - | k141_23_69 | -
3 hydroxyacyl CoA dehydratase  3 hydroxyphenyloctanoyl CoA | H2O + Phenyl octa 2 enoyl CoA ⇌ 3 Hydroxyphenyloctanoyl CoA | cytosol | - | k141_23_69 | -
3 hydroxyacyl CoA dehydrogenase  3 oxophenyoctanoyl CoA | 3 Hydroxyphenyloctanoyl CoA + NAD+ → 3 Oxophenyloctanoyl CoA + H+ + NADH | cytosol | - | k141_23_69 | -
3 hydroxyacyl CoA dehydratase  3 hydroxyphenylheptanoyl CoA | H2O + Phenyl hepta 2 enoyl CoA ⇌ 3 Hydroxyphenylheptanoyl CoA | cytosol | - | k141_23_69 | -
3 hydroxyacyl CoA dehydrogenase  3 oxophenyheptanoyl CoA | 3 Hydroxyphenylheptanoyl CoA + NAD+ → 3 Oxophenylheptanoyl CoA + H+ + NADH | cytosol | - | k141_23_69 | -
3 hydroxyacyl CoA dehydratase  3 hydroxyphenylhexanoyl CoA | H2O + Phenyl hexa 2 enoyl CoA ⇌ 3 Hydroxyphenylhexanoyl CoA | cytosol | - | k141_23_69 | -
3 hydroxyacyl CoA dehydrogenase  3 oxophenyhexanoyl CoA | 3 Hydroxyphenylhexanoyl CoA + NAD+ → 3 Oxophenylhexanoyl CoA + H+ + NADH | cytosol | - | k141_23_69 | -
3 hydroxyacyl CoA dehydratase  3 hydroxyphenylpentanoyl CoA | H2O + Phenyl pent 2 enoyl CoA ⇌ 3 Hydroxyphenylpentanoyl CoA | cytosol | - | k141_23_69 | -
3 hydroxyacyl CoA dehydrogenase  3 oxophenypentanoyl CoA | 3 Hydroxyphenylpentanoyl CoA + NAD+ → 3 Oxophenylpentanoyl CoA + H+ + NADH | cytosol | - | k141_23_69 | -
3 hydroxyacyl CoA dehydratase  3 hydroxyphenylbutyryl CoA | H2O + 4 Phenyl but 2 enoyl CoA ⇌ 3 Hydroxyphenylbutanoyl CoA | cytosol | - | k141_23_69 | -
3 hydroxyacyl CoA dehydrogenase  3 oxophenybutyryl CoA | 3 Hydroxyphenylbutanoyl CoA + NAD+ → 3 Oxophenylbutanoyl CoA + H+ + NADH | cytosol | - | k141_23_69 | -
3 hydroxyacyl CoA dehydratase  3 hydroxy 6 acetylthiohexanoyl CoA | 6 acetylthiohex 2 enoyl CoA + H2O ⇌ 3 Hydroxy 6 acetylthiohexanoyl CoA | cytosol | - | k141_23_69 | -
3 hydroxyacyl CoA dehydrogenase  3 oxo 6acetylthiohexanoyl CoA | 3 Hydroxy 6 acetylthiohexanoyl CoA + NAD+ → 3 Oxo 6 acetylthiohexanoyl CoA + H+ + NADH | cytosol | - | k141_23_69 | -
3 hydroxyacyl CoA dehydratase  3 hydroxy  7Z  tetradecenyl CoA | S 3 hydroxy 7Z tetradecenyl CoA ⇌ H2O + Trans cis tetradeca 2 7 dienoyl CoA | cytosol | - | k141_23_69 | -
Acyl CoA dehydrogenase  cis tetradec 7 enoyl CoA | FAD + Tetradecenoyl-CoA (n-C14:1CoA) ⇌ FADH2 + Trans cis tetradeca 2 7 dienoyl CoA | cytosol | - | - | -
3 hydroxyacyl CoA dehydratase  3 hydroxy  5Z  dodedecenyl CoA | S 3 hydroxy 5Z dodedecenyl CoA ⇌ Trans cis dodedeca 2 5 dienoyl CoA + H2O | cytosol | - | k141_23_69 | -
Acyl CoA dehydrogenase  cis dodedec 5 enoyl CoA  C121d5 | Cis dodedec 5 enoyl CoA + FAD + H+ ⇌ Trans cis dodedeca 2 5 dienoyl CoA + FADH2 | cytosol | - | - | -
3 hydroxyacyl CoA dehydratase  3 hydroxy  5Z  tetradecenyl CoA | 3-hydroxy-(5Z)-dodecenoyl-CoA ⇌ H2O + Trans cis tetradeca 2 5 dienoyl CoA | cytosol | - | k141_23_69 | -
3 hydroxyacyl CoA dehydratase  3 hydroxy  5Z 8Z  tetradec dienyl CoA | S 3 hydroxy 5Z 8Z tetradecedienyl CoA ⇌ H2O + Trans cis cis tetradec 2 5 8 trienoyl CoA | cytosol | - | k141_23_69 | -
3 hydroxyacyl CoA dehydratase  3 hydroxy  6Z  dodedecenyl CoA | S 3 hydroxy 6Z dodedecenyl CoA ⇌ Trans cis dodedec 2 6 dienoyl CoA + H2O | cytosol | - | k141_23_69 | -
3 hydroxyacyl CoA dehydratase  3 hydroxy  4Z  decenyl CoA | 3 Hydroxy 4Z decenoyl CoA ⇌ 2 trans 4 cis decadienoyl CoA + H2O | cytosol | - | k141_23_69 | -
2 4 dienoyl CoA reductase | 2 trans 4 cis decadienoyl CoA + H+ + NADPH → Trans-Dec-2-enoyl-CoA + NADP+ | cytosol | - | k141_25_35 | -
Acyl CoA dehydrogenase  4 cis decenoyl CoA | 4 cis decenoyl CoA + FAD + 2 H+ ⇌ 2 trans 4 cis decadienoyl CoA + FADH2 | cytosol | - | - | -
Linoleoyl-CoA hydrolase (18:2(9Z,12Z)) | H2O + Linoleic coenzyme A → CoA + H+ + Linoleic acid (all cis C18:2) n-6 | cytosol | 3.1.2.2 | k141_14_59 | -
Fatty acid  CoA ligase  tetradecenoate | ATP + CoA + Tetradecenoate (n-C14:1) → AMP + Diphosphate + Tetradecenoyl-CoA (n-C14:1CoA) | cytosol | 6.2.1.3 | k141_14_126 or k141_27_26 or k141_32_11 or k141_60_49 or k141_7_18 | -
3 hydroxyacyl CoA dehydrogenase  3 oxo  7Z  tetradecenyl CoA | S 3 hydroxy 7Z tetradecenyl CoA + NAD+ → 3 oxo 7Z tetradecenyl CoA + H+ + NADH | cytosol | - | k141_23_69 | -
Acetyl CoA C acyltransferase  cis dodedec 5 enoyl CoA  C121d5 | 3 oxo 7Z tetradecenyl CoA + CoA → Acetyl-CoA + Cis dodedec 5 enoyl CoA | cytosol | - | - | -
Fatty acid synthase  n C80   lumped reaction | Acetyl-CoA + 8 H+ + 3 Malonyl CoA + 6 NADPH → 3 CO2 + 4 CoA + 2 H2O + 6 NADP+ + Octanoate (n-C8:0) | cytosol | 2.3.1.85 | k141_1_8 or (k141_1_8 and k141_59_40) | -
Fatty acid synthase  n C100 | 3 H+ + Malonyl CoA + 2 NADPH + Octanoate (n-C8:0) → CO2 + CoA + Decanoate (n-C10:0) + H2O + 2 NADP+ | cytosol | 2.3.1.85 | k141_1_8 or (k141_1_8 and k141_59_40) | -
Fatty acid synthase  n C120 | Decanoate (n-C10:0) + 3 H+ + Malonyl CoA + 2 NADPH → CO2 + CoA + Dodecanoate (n-C12:0) + H2O + 2 NADP+ | cytosol | 2.3.1.85 | k141_1_8 or (k141_1_8 and k141_59_40) | -
Fatty acid synthase  n C140 | Dodecanoate (n-C12:0) + 3 H+ + Malonyl CoA + 2 NADPH → CO2 + CoA + H2O + 2 NADP+ + Tetradecanoate (n-C14:0) | cytosol | 2.3.1.85 | k141_1_8 or (k141_1_8 and k141_59_40) | -
Fatty acid oxidation (tetradecanoate) | ATP + 7 CoA + 6 FAD + 6 H2O + 6 NAD+ + Tetradecanoate (n-C14:0) → 7 Acetyl-CoA + AMP + 6 FADH2 + 6 H+ + 6 NADH + Diphosphate | cytosol | - | k141_23_69 | -
Fatty acid synthase  n C160 | 3 H+ + Malonyl CoA + 2 NADPH + Tetradecanoate (n-C14:0) → CO2 + CoA + H2O + Hexadecanoate (n-C16:0) + 2 NADP+ | cytosol | 2.3.1.85 | k141_1_8 or (k141_1_8 and k141_59_40) | -
Fatty acid oxidation (n-C16:0) | ATP + 8 CoA + 7 FAD + 7 H2O + Hexadecanoate (n-C16:0) + 7 NAD+ → 8 Acetyl-CoA + AMP + 7 FADH2 + 7 H+ + 7 NADH + Diphosphate | cytosol | - | k141_23_69 | -
Fatty acid synthase  n C180 | 3 H+ + Hexadecanoate (n-C16:0) + Malonyl CoA + 2 NADPH → CO2 + CoA + H2O + 2 NADP+ + Octadecanoate (n-C18:0) | cytosol | 2.3.1.85 | k141_1_8 or (k141_1_8 and k141_59_40) | -
Fatty acid oxidation (octadecanoate) | ATP + 9 CoA + 8 FAD + 8 H2O + 8 NAD+ + Octadecanoate (n-C18:0) → 9 Acetyl-CoA + AMP + 8 FADH2 + 8 H+ + 8 NADH + Diphosphate | cytosol | - | k141_23_69 | -
Fatty acid synthase  n C181 | 4 H+ + Hexadecanoate (n-C16:0) + Malonyl CoA + 3 NADPH + O2 → CO2 + CoA + 3 H2O + 3 NADP+ + Octadecenoate (n-C18:1) | cytosol | - | k141_1_8 and k141_59_40 | -
FAO10 | ATP + 9 CoA + 7 FAD + 8 H2O + 8 NAD+ + Octadecenoate (n-C18:1) → 9 Acetyl-CoA + AMP + 7 FADH2 + 8 H+ + 8 NADH + Diphosphate | cytosol | - | k141_23_69 | -
Fatty acid synthase  n C161 | 4 H+ + Malonyl CoA + 3 NADPH + O2 + Tetradecanoate (n-C14:0) → CO2 + CoA + 3 H2O + Hexadecenoate (n-C16:1) + 3 NADP+ | cytosol | - | k141_1_8 and k141_59_40 | -
FAO11 | ATP + 8 CoA + 6 FAD + 7 H2O + Hexadecenoate (n-C16:1) + 7 NAD+ → 8 Acetyl-CoA + AMP + 6 FADH2 + 7 H+ + 7 NADH + Diphosphate | cytosol | - | k141_23_69 | -
Long-Chain-Fatty-Acid Coenzyme A Ligase | ATP + CoA + Dodecanoate (n-C12:0) → AMP + Dodecanoyl-CoA (n-C12:0CoA) + Diphosphate | cytosol | - | k141_14_126 or k141_27_26 or k141_32_11 or k141_60_49 or k141_7_18 | -
3 hydroxyacyl CoA dehydrogenase  3 oxo  5Z  dodedecenyl CoA | S 3 hydroxy 5Z dodedecenyl CoA + NAD+ → 3 oxo 5Z dodedecenyl CoA + H+ + NADH | cytosol | - | k141_23_69 | -
Acetyl CoA C acyltransferase  cis dec 3 enoyl CoA  C101d3 | 3 oxo 5Z dodedecenyl CoA + CoA → Acetyl-CoA + 1-decanoyl-CoA | cytosol | - | - | -
Decenyl coa cis trans isomerization  cis dec 3 enoyl CoA | 1-decanoyl-CoA → Trans-Dec-2-enoyl-CoA + H+ | cytosol | - | k141_23_69 | -
3 hydroxyacyl CoA dehydrogenase  3 oxo  5Z  tetradecenyl CoA | 3-hydroxy-(5Z)-dodecenoyl-CoA + NAD+ → 3 oxo 5Z tetradecenyl CoA + H+ + NADH | cytosol | - | k141_23_69 | -
3 hydroxyacyl CoA dehydrogenase  3 oxo  5Z 8Z  tetradec dienyl CoA | S 3 hydroxy 5Z 8Z tetradecedienyl CoA + NAD+ → 3 oxo 5Z 8Z tetradec dienyl CoA + H+ + NADH | cytosol | - | k141_23_69 | -
Acetyl CoA C acyltransferase  cis cis dodedec 3 6 dienoyl CoA | 3 oxo 5Z 8Z tetradec dienyl CoA + CoA → Acetyl-CoA + Cis cis dodedec 3 6 dienoyl CoA | cytosol | - | - | -
Cis trans isomerization  cis trans isomerization  3Z 6Z dodec dienoyl CoA | Cis cis dodedec 3 6 dienoyl CoA → Trans cis dodedec 2 6 dienoyl CoA | cytosol | - | k141_23_69 | -
3 hydroxyacyl CoA dehydrogenase  3 oxo  6Z  dodedecenyl CoA | S 3 hydroxy 6Z dodedecenyl CoA + NAD+ → 3 oxo 6Z dodedecenyl CoA + H+ + NADH | cytosol | - | k141_23_69 | -
Acetyl CoA C acyltransferase  4 cis decenoyl CoA | 3 oxo 6Z dodedecenyl CoA + CoA → Acetyl-CoA + 4 cis decenoyl CoA | cytosol | - | - | -
3 hydroxyacyl CoA dehydrogenase  3 oxo  4Z  decenyl CoA | 3 Hydroxy 4Z decenoyl CoA + NAD+ → 3 oxo 4Z decenoyl CoA + H+ + NADH | cytosol | - | k141_23_69 | -
Palmitoyl Coenzyme A Hydrolase | H2O + Vaccenyl coenzyme A → CoA + H+ + Vaccenic acid | cytosol | - | k141_14_59 | -
Malonyl-CoA Decarboxylase cytoplasmic | H+ + Malonyl CoA → Acetyl-CoA + CO2 | cytosol | 4.1.1.9 | k141_1_10 and k141_1_9 | -
PLCD | H2O + Phosphatidyl 1D myo inositol → 1,2-Diacyl-sn-glycerol (dihexadecanoyl, n-C16:0) + H+ + 1D-myo-Inositol 1-phosphate | cytosol | - | - | -
Fatty acid CoA thioesterase  pentanoate | H2O + Pentanoyl-CoA → CoA + H+ + Pentanoate | cytosol | - | k141_14_59 | -
Fatty acid  CoA ligase  pentanoate | ATP + CoA + Pentanoate → AMP + Diphosphate + Pentanoyl-CoA | cytosol | - | - | -
Fatty acid CoA thioesterase  heptanoate | H2O + Heptanoyl-COA → CoA + H+ + Heptanoate | cytosol | - | k141_14_59 | -
Acyl-CoA synthetase (7:0) | ATP + CoA + Heptanoate → AMP + Heptanoyl-COA + Diphosphate | cytosol | - | k141_7_18 | -